EMBL GEMs Oscillibacter ruminantium GH1: Vitamins and Cofactor Biosynthesis
Organism: Oscillibacter ruminantium GH1
6 reactions and 3 genes.
The model file names no subsystems; reactions are grouped by the subsystem or pathway that their identifiers have in BiGG, VMH, KEGG or MetaCyc, so a group may be only a fragment of its pathway.

1. Hydroxymethylpyrimidine kinase (CTP) (HMPK2)
   4-Amino-5-hydroxymethyl-2-methylpyrimidine + CTP => 4-Amino-2-methyl-5-phosphomethylpyrimidine + CDP + H+  (cytosol)
   Genes: WP_040659481.1

2. Hydroxymethylpyrimidine kinase (UTP) (HMPK3)
   4-Amino-5-hydroxymethyl-2-methylpyrimidine + UTP => 4-Amino-2-methyl-5-phosphomethylpyrimidine + H+ + UDP  (cytosol)
   Genes: WP_040659481.1

3. Hydroxymethylpyrimidine kinase (GTP) (HMPK4)
   4-Amino-5-hydroxymethyl-2-methylpyrimidine + GTP => 4-Amino-2-methyl-5-phosphomethylpyrimidine + GDP + H+  (cytosol)
   Genes: WP_040659481.1

4. 2C-methyl-D-erythritol 2,4 cyclodiphosphate dehydratase (MECDPDH4)
   2-C-methyl-D-erythritol 2,4-cyclodiphosphate + H+ + Ferredoxin (reduced form 4:2) => 1-hydroxy-2-methyl-2-(E)-butenyl 4-diphosphate + H2O + Ferredoxin (oxidized form 4:2)  (cytosol)
   Genes: WP_040661323.1

5. 5,10-methylenetetrahydrofolate reductase (FADH2) (MTHFR), EC 1.7.99.5
   FADH2 + H+ + 5,10-Methylenetetrahydrofolate => 5-Methyltetrahydrofolate + FAD  (cytosol)

6. Phosphopantothenate-cysteine ligase (PPNCL), EC 6.3.2.5
   D-4'-Phosphopantothenate + CTP + L-Cysteine => N-((R)-4-Phosphopantothenoyl)-L-cysteine + CDP + H+ + Phosphate  (cytosol)
   Genes: WP_040658677.1

Genes: WP_040659481.1, WP_040661323.1, WP_040658677.1